Transport, periplasmatic in Salmonella enterica subsp enterica serovar Agona str 15 H 03 (part 2 of 2)
Subsystem of AGORA2 Salmonella enterica subsp enterica serovar Agona str 15 H 03, a genome-scale metabolic model of Salmonella enterica subsp enterica serovar Agona str 15 H 03, version 2.01. It holds 435 reactions.

215. glycerol-3-phosphate transport in via proton symport irreversible, periplasmatic (GLYC3Ptipp)
   Glycerol 3-phosphate [periplasm] + H+ [periplasm] => Glycerol 3-phosphate [cytosol] + H+ [cytosol]

216. Gly-Cys diffusion extracellular to periplasm (GLYCYStex)
   Gly-Cys [extracellular space] <=> Gly-Cys [periplasm]

217. Gly-Cys ABC transporter, periplasmatic (GLYCYSabcpp)
   ATP [cytosol] + Gly-Cys [periplasm] + H2O [cytosol] => ADP [cytosol] + Gly-Cys [cytosol] + H+ [cytosol] + phosphate [cytosol]

218. Glycerol diffusion extracellular to periplasm (GLYCtex)
   Glycerol [extracellular space] <=> Glycerol [periplasm]

219. Glycerol Transport via Channel, periplasmatic (GLYCtpp)
   Glycerol [cytosol] <=> Glycerol [periplasm]

220. Glycyl-L-glutamine diffusion extracellular to periplasm (GLYGLNtex)
   Glycyl-L-glutamine [extracellular space] <=> Glycyl-L-glutamine [periplasm]

221. Glycyl-L-glutamine transport via ABC system, periplasmatic (GLYGLNabcpp)
   ATP [cytosol] + Glycyl-L-glutamine [periplasm] + H2O [cytosol] => ADP [cytosol] + Glycyl-L-glutamine [cytosol] + H+ [cytosol] + phosphate [cytosol]

222. Glycyl-L-glutamate diffusion extracellular to periplasm (GLYGLUtex)
   Glycyl-L-glutamate [extracellular space] <=> Glycyl-L-glutamate [periplasm]

223. Glycyl-L-glutamate transport via ABC system, periplasmatic (GLYGLUabcpp)
   ATP [cytosol] + Glycyl-L-glutamate [periplasm] + H2O [cytosol] => ADP [cytosol] + Glycyl-L-glutamate [cytosol] + H+ [cytosol] + phosphate [cytosol]

224. Glycylleucine diffusion extracellular to periplasm (GLYLEUtex)
   Glycylleucine [extracellular space] <=> Glycylleucine [periplasm]

225. Transport of Glycylleucine by the Apical Pept1 Amino Acid Transporters, periplasmatic (GLYLEUPEPT1tcpp)
   Glycylleucine [periplasm] + H+ [periplasm] => Glycylleucine [cytosol] + H+ [cytosol]

226. Glycyl-L-methionine diffusion extracellular to periplasm (GLYMETtex)
   Glycyl-L-methionine [extracellular space] <=> Glycyl-L-methionine [periplasm]

227. Glycyl-L-methionine transport via ABC system, periplasmatic (GLYMETabcpp)
   ATP [cytosol] + Glycyl-L-methionine [periplasm] + H2O [cytosol] => ADP [cytosol] + Glycyl-L-methionine [cytosol] + H+ [cytosol] + phosphate [cytosol]

228. Glycylphenylalanine diffusion extracellular to periplasm (GLYPHEtex)
   Glycylphenylalanine [extracellular space] <=> Glycylphenylalanine [periplasm]

229. Glycyl-L-phenylalanine transport via ABC system, periplasmatic (GLYPHEabcpp)
   ATP [cytosol] + Glycylphenylalanine [periplasm] + H2O [cytosol] => ADP [cytosol] + Glycylphenylalanine [cytosol] + H+ [cytosol] + phosphate [cytosol]

230. Glycylproline diffusion extracellular to periplasm (GLYPROtex)
   Glycylproline [extracellular space] <=> Glycylproline [periplasm]

231. Glycyl-L-proline transport via ABC system, periplasmatic (GLYPROabcpp)
   ATP [cytosol] + Glycylproline [periplasm] + H2O [cytosol] => ADP [cytosol] + Glycylproline [cytosol] + H+ [cytosol] + phosphate [cytosol]

232. Glycyl-L-tyrosine diffusion extracellular to periplasm (GLYTYRtex)
   Glycyl-L-tyrosine [extracellular space] <=> Glycyl-L-tyrosine [periplasm]

233. Glycyl-L-tyrosine transport via ABC system, periplasmatic (GLYTYRabcpp)
   ATP [cytosol] + Glycyl-L-tyrosine [periplasm] + H2O [cytosol] => ADP [cytosol] + Glycyl-L-tyrosine [cytosol] + H+ [cytosol] + phosphate [cytosol]

234. Glycine diffusion extracellular to periplasm (GLYtex)
   Glycine [extracellular space] <=> Glycine [periplasm]

235. Glycine Reversible Transport via Proton Symport, periplasmatic (GLYt2rpp)
   Glycine [periplasm] + H+ [periplasm] <=> Glycine [cytosol] + H+ [cytosol]

236. Guanosine diffusion extracellular to periplasm (GSNtex)
   Guanosine [extracellular space] <=> Guanosine [periplasm]

237. Guanosine Transport in via Proton Symport Reversible, periplasmatic (GSNt2rpp)
   Guanosine [periplasm] + H+ [periplasm] <=> Guanosine [cytosol] + H+ [cytosol]

238. Water diffusion extracellular to periplasm (H2Otex)
   H2O [extracellular space] <=> H2O [periplasm]

239. H2O Transport via Diffusion, periplasmatic (H2Otpp)
   H2O [periplasm] <=> H2O [cytosol]

240. Hydrogen sulfide diffusion extracellular to periplasm (H2Stex)
   Hydrogen sulfide [extracellular space] <=> Hydrogen sulfide [periplasm]

241. h2s transport (diffusion), periplasmatic (H2Stpp)
   Hydrogen sulfide [periplasm] <=> Hydrogen sulfide [cytosol]

242. Hexadecanoate (n-C16:0) diffusion extracellular to periplasm (HDCAtex)
   Hexadecanoate (n-C16:0) [extracellular space] <=> Hexadecanoate (n-C16:0) [periplasm]

243. Hexadecanoate transport via proton symport, periplasmatic (HDCAt2pp)
   H+ [periplasm] + Hexadecanoate (n-C16:0) [periplasm] => H+ [cytosol] + Hexadecanoate (n-C16:0) [cytosol]

244. Mercury (Hg+2) ABC transporter, periplasmatic (HG2abcpp)
   ATP [cytosol] + H2O [cytosol] + Hg2+ [cytosol] => ADP [cytosol] + H+ [cytosol] + Hg2+ [periplasm] + phosphate [cytosol]

245. Hg2+ diffusion extracellular to periplasm (HG2tex)
   Hg2+ [extracellular space] <=> Hg2+ [periplasm]

246. L-histidine diffusion extracellular to periplasm (HIS_Ltex)
   L-histidine [extracellular space] <=> L-histidine [periplasm]

247. Transport of L-Histidine by Y+ Transporter, periplasmatic (HISCAT1pp)
   L-histidine [cytosol] <=> L-histidine [periplasm]

248. L-histidine transport via ABC system, periplasmatic (HISabcpp), EC 3.6.3.21
   ATP [cytosol] + H2O [cytosol] + L-histidine [periplasm] => ADP [cytosol] + H+ [cytosol] + L-histidine [cytosol] + phosphate [cytosol]

249. L histidine transport in via proton symport, periplasmatic (HISt2pp)
   H+ [periplasm] + L-histidine [periplasm] => H+ [cytosol] + L-histidine [cytosol]

250. Hypoxanthine diffusion extracellular to periplasm (HXANtex)
   Hypoxanthine [extracellular space] <=> Hypoxanthine [periplasm]

251. Hypoxanthine transport irreversible, periplasmatic (HYXNtipp)
   Hypoxanthine [periplasm] => Hypoxanthine [cytosol]

252. proton diffusion extracellular to periplasm (Htex)
   H+ [extracellular space] <=> H+ [periplasm]

253. L-Idonate diffusion extracellular to periplasm (IDON_Ltex)
   L-Idonate [extracellular space] <=> L-Idonate [periplasm]

254. L-idonate transport via proton symport, reversible, periplasmatic (IDONt2rpp), EC 3.6.3
   H+ [periplasm] + L-Idonate [periplasm] <=> H+ [cytosol] + L-Idonate [cytosol]

255. L-isoleucine diffusion extracellular to periplasm (ILE_Ltex)
   L-isoleucine [extracellular space] <=> L-isoleucine [periplasm]

256. L-isoleucine transport via ABC system, periplasmatic (ILEabcpp)
   ATP [cytosol] + H2O [cytosol] + L-isoleucine [periplasm] => ADP [cytosol] + H+ [cytosol] + L-isoleucine [cytosol] + phosphate [cytosol]

257. L-isoleucine reversible transport via proton symport, periplasmatic (ILEt2rpp)
   H+ [periplasm] + L-isoleucine [periplasm] <=> H+ [cytosol] + L-isoleucine [cytosol]

258. myo-inositol diffusion extracellular to periplasm (INOSTtex)
   myo-inositol [extracellular space] <=> myo-inositol [periplasm]

259. Transport of Inositol via Proton Symport, periplasmatic (INSTt2rpp)
   H+ [periplasm] + myo-inositol [periplasm] <=> H+ [cytosol] + myo-inositol [cytosol]

260. Inosine diffusion extracellular to periplasm (INStex)
   Inosine [extracellular space] <=> Inosine [periplasm]

261. Inosine Transport in via Proton Symport, Reversible, periplasmatic (INSt2pp)
   H+ [periplasm] + Inosine [periplasm] <=> H+ [cytosol] + Inosine [cytosol]

262. Isoniazid diffusion extracellular to periplasm (ISNZDtex)
   Isoniazid [extracellular space] <=> Isoniazid [periplasm]

263. Isoniazid permease, periplasmatic (ISNZDppp)
   Isoniazid [periplasm] <=> Isoniazid [cytosol]

264. potassium diffusion extracellular to periplasm (Ktex)
   potassium [extracellular space] <=> potassium [periplasm]

265. potassium transport via uniport reversible (facilitated diffusion), periplasmatic (Kt1rpp)
   potassium [periplasm] <=> potassium [cytosol]

266. potassium proton antiporter irreversible, periplasmatic (Kt3pp)
   H+ [periplasm] + potassium [cytosol] => H+ [cytosol] + potassium [periplasm]

267. D-lactate diffusion extracellular to periplasm (LAC_Dtex)
   D-lactate [extracellular space] <=> D-lactate [periplasm]

268. D-Lactate Transport via Proton Symport, periplasmatic (D_LACt2pp)
   H+ [periplasm] + D-lactate [periplasm] <=> H+ [cytosol] + D-lactate [cytosol]

269. L-lactate diffusion extracellular to periplasm (LAC_Ltex)
   L-lactate [extracellular space] <=> L-lactate [periplasm]

270. L-Lactate Reversible Transport via Proton Symport, periplasmatic (L_LACt2rpp)
   H+ [periplasm] + L-lactate [periplasm] <=> H+ [cytosol] + L-lactate [cytosol]

271. L-leucine diffusion extracellular to periplasm (LEU_Ltex)
   L-leucine [extracellular space] <=> L-leucine [periplasm]

272. L-leucine transport via ABC system, periplasmatic (LEUabcpp)
   ATP [cytosol] + H2O [cytosol] + L-leucine [periplasm] => ADP [cytosol] + H+ [cytosol] + L-leucine [cytosol] + phosphate [cytosol]

273. L-leucine reversible transport via proton symport, periplasmatic (LEUt2rpp)
   H+ [periplasm] + L-leucine [periplasm] <=> H+ [cytosol] + L-leucine [cytosol]

274. Glycodeoxycholic Acid diffusion extracellular to periplasm (M01989tex)
   Glycodeoxycholic Acid [extracellular space] <=> Glycodeoxycholic Acid [periplasm]

275. Maltohexaose diffusion extracellular to periplasm (MALTHXtex)
   Maltohexaose [extracellular space] <=> Maltohexaose [periplasm]

276. maltohexaose transport via ABC system, periplasmatic (MALTHXabcpp)
   ATP [cytosol] + H2O [cytosol] + Maltohexaose [periplasm] => ADP [cytosol] + H+ [cytosol] + Maltohexaose [cytosol] + phosphate [cytosol]

277. maltotriose diffusion extracellular to periplasm (MALTTRtex)
   maltotriose [extracellular space] <=> maltotriose [periplasm]

278. Maltotriose transport via ABC system, periplasmatic (MALTTRabcpp), EC 3.6.3
   ATP [cytosol] + H2O [cytosol] + maltotriose [periplasm] => ADP [cytosol] + H+ [cytosol] + maltotriose [cytosol] + phosphate [cytosol]

279. Maltose diffusion extracellular to periplasm (MALTtex)
   Maltose [extracellular space] <=> Maltose [periplasm]

280. maltose transport via ABC system, periplasmatic (MALTabcpp), EC 3.6.3.19
   ATP [cytosol] + H2O [cytosol] + Maltose [periplasm] => ADP [cytosol] + H+ [cytosol] + Maltose [cytosol] + phosphate [cytosol]

281. maltose transport via PEP:Pyr PTS, periplasmatic (MALTptspp)
   Maltose [periplasm] + Phosphoenolpyruvate [cytosol] => Maltose 6-phosphate [cytosol] + Pyruvate [cytosol]

282. (S)-malate(2-) diffusion extracellular to periplasm (MAL_Ltex)
   L-malate [extracellular space] <=> L-malate [periplasm]

283. na1[c]/malate symporter, periplasmatic (MALNAtpp)
   L-malate [periplasm] + Sodium [periplasm] <=> L-malate [cytosol] + Sodium [cytosol]

284. L-malate reversible transport via proton symport, periplasmatic (MALt2rpp)
   H+ [periplasm] + L-malate [periplasm] <=> H+ [cytosol] + L-malate [cytosol]

285. Malate transport via proton symport (2 H), periplasmatic (MALt2_2pp)
   2 H+ [periplasm] + L-malate [periplasm] => 2 H+ [cytosol] + L-malate [cytosol]

286. D-Mannose 6-phosphate diffusion extracellular to periplasm (MAN6Ptex)
   D-Mannose 6-phosphate [extracellular space] <=> D-Mannose 6-phosphate [periplasm]

287. Mannose-6-phosphate transport via phosphate antiport, periplasmatic (MAN6Pt6_2pp)
   D-Mannose 6-phosphate [periplasm] + 2 phosphate [cytosol] => D-Mannose 6-phosphate [cytosol] + 2 phosphate [periplasm]

288. mannotriose (beta-1,4) diffusion extracellular to periplasm (MANTRtex)
   mannotriose (beta-1,4) [extracellular space] <=> mannotriose (beta-1,4) [periplasm]

289. mannotriose transport via ABC transporter, periplasmatic (MANTRabcpp)
   ATP [cytosol] + H2O [cytosol] + mannotriose (beta-1,4) [periplasm] => ADP [cytosol] + H+ [cytosol] + mannotriose (beta-1,4) [cytosol] + phosphate [cytosol]

290. D-Mannose diffusion extracellular to periplasm (MANtex)
   D-Mannose [extracellular space] <=> D-Mannose [periplasm]

291. mannose transport via ABC transporter, periplasmatic (MANabcpp)
   ATP [cytosol] + H2O [cytosol] + D-Mannose [periplasm] => ADP [cytosol] + H+ [cytosol] + D-Mannose [cytosol] + phosphate [cytosol]

292. D-mannose transport via PEP:Pyr PTS, periplasmatic (MANptspp)
   D-Mannose [periplasm] + Phosphoenolpyruvate [cytosol] => D-Mannose 6-phosphate [cytosol] + Pyruvate [cytosol]

293. Melibiose diffusion extracellular to periplasm (MELIBtex)
   Melibiose [extracellular space] <=> Melibiose [periplasm]

294. melibiose transport via ABC system (import), periplasmatic (MELIBabcpp)
   ATP [cytosol] + H2O [cytosol] + Melibiose [periplasm] => ADP [cytosol] + H+ [cytosol] + Melibiose [cytosol] + phosphate [cytosol]

295. Melibiose transport in via symport, reversible, periplasmatic (MELIBt2rpp)
   H+ [periplasm] + Melibiose [periplasm] <=> H+ [cytosol] + Melibiose [cytosol]

296. methanol diffusion extracellular to periplasm (MEOHtex)
   methanol [extracellular space] <=> methanol [periplasm]

297. Methanol Diffusion, periplasmatic (MEOHt2pp)
   methanol [periplasm] <=> methanol [cytosol]

298. L-methionyl-L-alanine diffusion extracellular to periplasm (METALAtex)
   L-methionyl-L-alanine [extracellular space] <=> L-methionyl-L-alanine [periplasm]

299. L-methionyl-L-alanine transport via ABC system, periplasmatic (METALAabcpp)
   ATP [cytosol] + H2O [cytosol] + L-methionyl-L-alanine [periplasm] => ADP [cytosol] + H+ [cytosol] + L-methionyl-L-alanine [cytosol] + phosphate [cytosol]

300. L-methionine-R-sulfoxide diffusion extracellular to periplasm (METSOX_R_Ltex)
   L-methionine-R-sulfoxide [extracellular space] <=> L-methionine-R-sulfoxide [periplasm]

301. L-methionine R-oxide transport via ABC system, periplasmatic (METSOX2abcpp)
   ATP [cytosol] + H2O [cytosol] + L-methionine-R-sulfoxide [periplasm] => ADP [cytosol] + H+ [cytosol] + L-methionine-R-sulfoxide [cytosol] + phosphate [cytosol]

302. L-Methionine Sulfoxide diffusion extracellular to periplasm (METSOX_S_Ltex)
   L-Methionine Sulfoxide [extracellular space] <=> L-Methionine Sulfoxide [periplasm]

303. L-methionine S-oxide transport via ABC system, periplasmatic (METSOX1abcpp)
   ATP [cytosol] + H2O [cytosol] + L-Methionine Sulfoxide [periplasm] => ADP [cytosol] + H+ [cytosol] + L-Methionine Sulfoxide [cytosol] + phosphate [cytosol]

304. D-Methionine diffusion extracellular to periplasm (MET_Dtex)
   D-Methionine [extracellular space] <=> D-Methionine [periplasm]

305. D-methionine transport via ABC system, periplasmatic (METDabcpp)
   ATP [cytosol] + H2O [cytosol] + D-Methionine [periplasm] => ADP [cytosol] + H+ [cytosol] + D-Methionine [cytosol] + phosphate [cytosol]

306. L-methionine diffusion extracellular to periplasm (MET_Ltex)
   L-methionine [extracellular space] <=> L-methionine [periplasm]

307. L-methionine transport via ABC system, periplasmatic (METabcpp)
   ATP [cytosol] + H2O [cytosol] + L-methionine [periplasm] => ADP [cytosol] + H+ [cytosol] + L-methionine [cytosol] + phosphate [cytosol]

308. magnesium diffusion extracellular to periplasm (MG2tex)
   magnesium [extracellular space] <=> magnesium [periplasm]

309. magnesium transport via ABC system, periplasmatic (MG2abcpp)
   ATP [cytosol] + H2O [cytosol] + magnesium [periplasm] => ADP [cytosol] + H+ [cytosol] + magnesium [cytosol] + phosphate [cytosol]

310. magnesium transport in/out via permease (no H+), periplasmatic (MGt5pp)
   magnesium [cytosol] <=> magnesium [periplasm]

311. Menaquinone Secretion/ Uptake (Menaquinone 8), periplasmatic (MK8tpp)
   Menaquinone 8 [cytosol] <=> Menaquinone 8 [periplasm]

312. Menaquinone 8 diffusion extracellular to periplasm (MQN8tex)
   Menaquinone 8 [extracellular space] <=> Menaquinone 8 [periplasm]

313. Mn2+ diffusion extracellular to periplasm (MN2tex)
   Mn2+ [extracellular space] <=> Mn2+ [periplasm]

314. manganese transport via ABC system, periplasmatic (MNabcpp)
   ATP [cytosol] + H2O [cytosol] + Mn2+ [periplasm] => ADP [cytosol] + H+ [cytosol] + Mn2+ [cytosol] + phosphate [cytosol]

315. manganese transport in via proton symport, periplasmatic (MNt2pp)
   H+ [periplasm] + Mn2+ [periplasm] => H+ [cytosol] + Mn2+ [cytosol]

316. D-Mannitol diffusion extracellular to periplasm (MNLtex)
   D-Mannitol [extracellular space] <=> D-Mannitol [periplasm]

317. mannitol transport via PEP:Pyr PTS, periplasmatic (MNLptspp)
   D-Mannitol [periplasm] + Phosphoenolpyruvate [cytosol] => D-Mannitol 1-phosphate [cytosol] + Pyruvate [cytosol]

318. Sodium diffusion extracellular to periplasm (NA1tex)
   Sodium [extracellular space] <=> Sodium [periplasm]

319. sodium transport out via proton antiport, periplasmatic (NAt3pp)
   H+ [periplasm] + Sodium [cytosol] => H+ [cytosol] + Sodium [periplasm]

320. Nitrosochloramphenicol diffusion extracellular to periplasm (NCHLPHNCLtex)
   Nitrosochloramphenicol [extracellular space] <=> Nitrosochloramphenicol [periplasm]

321. Transport of Ammonium ion, periplasmatic (NH4tbpp)
   Ammonium [periplasm] <=> Ammonium [cytosol]

322. Ammonium diffusion extracellular to periplasm (NH4tex)
   Ammonium [extracellular space] <=> Ammonium [periplasm]

323. nickel diffusion extracellular to periplasm (NI2tex)
   nickel [extracellular space] <=> nickel [periplasm]

324. nickel transport via ABC system, periplasmatic (NIabcpp)
   ATP [cytosol] + H2O [cytosol] + nickel [periplasm] => ADP [cytosol] + H+ [cytosol] + nickel [cytosol] + phosphate [cytosol]

325. NMN diffusion extracellular to periplasm (NMNtex)
   NMN [extracellular space] <=> NMN [periplasm]

326. NMN permease, periplasmatic (NMNPpp)
   NMN [periplasm] => NMN [cytosol]

327. Nitrite diffusion extracellular to periplasm (NO2tex)
   Nitrite [extracellular space] <=> Nitrite [periplasm]

328. nitrite transport in via proton symport, irreversible, periplasmatic (NO2t2pp)
   H+ [periplasm] + Nitrite [periplasm] => H+ [cytosol] + Nitrite [cytosol]

329. nitrate transport in via nitrite antiport, periplasmatic (NO3t7pp)
   Nitrite [cytosol] + Nitrate [periplasm] => Nitrite [periplasm] + Nitrate [cytosol]

330. Nitrate diffusion extracellular to periplasm (NO3tex)
   Nitrate [extracellular space] <=> Nitrate [periplasm]

331. nitrate transport in via proton symport, periplasmatic (NO3t2pp)
   H+ [periplasm] + Nitrate [periplasm] => H+ [cytosol] + Nitrate [cytosol]

332. Nitrazepam, Benzalin, Neozepam diffusion extracellular to periplasm (NZPtex)
   Nitrazepam, Benzalin, Neozepam [extracellular space] <=> Nitrazepam, Benzalin, Neozepam [periplasm]

333. O2 transport in via diffusion, periplasmatic (O2t5ipp)
   O2 [periplasm] => O2 [cytosol]

334. O2 diffusion extracellular to periplasm (O2tex)
   O2 [extracellular space] <=> O2 [periplasm]

335. Oxaloacetate diffusion extracellular to periplasm (OAAtex), EC 5.3.2.2
   Oxaloacetate [extracellular space] <=> Oxaloacetate [periplasm]

336. Oxaloacetate transport in via proton symport reversible, periplasmatic (OAAt2rpp)
   H+ [periplasm] + Oxaloacetate [periplasm] <=> H+ [cytosol] + Oxaloacetate [cytosol]

337. octadecanoate (n-C18:0) diffusion extracellular to periplasm (OCDCAtex)
   octadecanoate (n-C18:0) [extracellular space] <=> octadecanoate (n-C18:0) [periplasm]

338. Octadecanoate transport via proton symport, periplasmatic (OCDCAt2pp)
   H+ [periplasm] + octadecanoate (n-C18:0) [periplasm] => H+ [cytosol] + octadecanoate (n-C18:0) [cytosol]

339. Oxalate secretion by diffusion, periplasmatic (OXAtepp)
   oxalate(2-) [cytosol] => oxalate(2-) [periplasm]

340. oxalate(2-) diffusion extracellular to periplasm (OXAtex)
   oxalate(2-) [extracellular space] <=> oxalate(2-) [periplasm]

341. Lead diffusion extracellular to periplasm (PBtex)
   Lead [extracellular space] <=> Lead [periplasm]

342. Lead (Pb+2) ABC transporter, periplasmatic (PBtpp)
   ATP [cytosol] + H2O [cytosol] + Lead [cytosol] => ADP [cytosol] + H+ [cytosol] + Lead [periplasm] + phosphate [cytosol]

343. p-Cresol diffusion extracellular to periplasm (PCRESOLtex)
   p-Cresol [extracellular space] <=> p-Cresol [periplasm]

344. p-cresol transport via proton symport, periplasmatic (PCRESOLt2rpp)
   H+ [periplasm] + p-Cresol [periplasm] <=> H+ [cytosol] + p-Cresol [cytosol]

345. Protoheme diffusion extracellular to periplasm (PHEMEtex)
   Protoheme [extracellular space] <=> Protoheme [periplasm]

346. Heme transport via ABC system, periplasmatic (HEMEtipp)
   ATP [cytosol] + H2O [cytosol] + Protoheme [periplasm] => ADP [cytosol] + H+ [cytosol] + Protoheme [cytosol] + phosphate [cytosol]

347. L-phenylalanine diffusion extracellular to periplasm (PHE_Ltex)
   L-phenylalanine [extracellular space] <=> L-phenylalanine [periplasm]

348. L-phenylalanine transport via proton symport, periplasmatic (PHEt2pp)
   H+ [periplasm] + L-phenylalanine [periplasm] => H+ [cytosol] + L-phenylalanine [cytosol]

349. Transport of L-Phenylalanine  via Diffusion, periplasmatic (PHEtecpp)
   L-phenylalanine [periplasm] <=> L-phenylalanine [cytosol]

350. Pimelate diffusion extracellular to periplasm (PIMEtex)
   Pimelate [extracellular space] <=> Pimelate [periplasm]

351. pimelate transport via diffusion, reversible, periplasmatic (PIMEtrpp)
   Pimelate [periplasm] <=> Pimelate [cytosol]

352. phosphate transport via ABC system, periplasmatic (PIabcpp)
   ATP [cytosol] + H2O [cytosol] + phosphate [periplasm] => ADP [cytosol] + H+ [cytosol] + 2 phosphate [cytosol]

353. PIt6b irreversible, periplasmatic (PIt6bipp)
   H+ [periplasm] + phosphate [periplasm] => H+ [cytosol] + phosphate [cytosol]

354. PIt7ir, periplasmatic (PIt7irpp)
   3 Sodium [periplasm] + phosphate [periplasm] => 3 Sodium [cytosol] + phosphate [cytosol]

355. hydrogenphosphate diffusion extracellular to periplasm (PItex)
   phosphate [extracellular space] <=> phosphate [periplasm]

356. (R)-Pantothenate diffusion extracellular to periplasm (PNTO_Rtex)
   (R)-Pantothenate [extracellular space] <=> (R)-Pantothenate [periplasm]

357. Pantothenate sodium symporter, periplasmatic (PNTOt4pp)
   Sodium [periplasm] + (R)-Pantothenate [periplasm] => Sodium [cytosol] + (R)-Pantothenate [cytosol]

358. Propionate transport via proton symport reversible, periplasmatic (PPAt2rpp)
   H+ [cytosol] + Propionate [cytosol] <=> H+ [periplasm] + Propionate [periplasm]

359. propionate diffusion extracellular to periplasm (PPAtex)
   Propionate [extracellular space] <=> Propionate [periplasm]

360. Diphosphate exporter, periplasmatic (PPItepp)
   Diphosphate [cytosol] => Diphosphate [periplasm]

361. Diphosphate diffusion extracellular to periplasm (PPItex)
   Diphosphate [extracellular space] <=> Diphosphate [periplasm]

362. Phenylpropanoate diffusion extracellular to periplasm (PPPNtex)
   Phenylpropanoate [extracellular space] <=> Phenylpropanoate [periplasm]

363. 3-phenylpropionate transport via proton symport, reversible, periplasmatic (PPPNt2rpp)
   H+ [periplasm] + Phenylpropanoate [periplasm] <=> H+ [cytosol] + Phenylpropanoate [cytosol]

364. L-proline diffusion extracellular to periplasm (PRO_Ltex)
   L-proline [extracellular space] <=> L-proline [periplasm]

365. Transport of Proline via Pat4, periplasmatic (PROPAT4tepp)
   L-proline [periplasm] <=> L-proline [cytosol]

366. L-proline transport via ABC system, periplasmatic (PROabcpp)
   ATP [cytosol] + H2O [cytosol] + L-proline [periplasm] => ADP [cytosol] + H+ [cytosol] + phosphate [cytosol] + L-proline [cytosol]

367. L proline transport in via proton symport, periplasmatic (PROt2pp)
   H+ [periplasm] + L-proline [periplasm] => H+ [cytosol] + L-proline [cytosol]

368. Na+/Proline-L Symporter, periplasmatic (PROt4pp)
   Sodium [periplasm] + L-proline [periplasm] => Sodium [cytosol] + L-proline [cytosol]

369. Putrescine diffusion extracellular to periplasm (PTRCtex)
   Putrescine [extracellular space] <=> Putrescine [periplasm]

370. Putrescine-ABC transport, periplasmatic (PTRCabcpp), EC 3.6.3.31
   ATP [cytosol] + H2O [cytosol] + Putrescine [periplasm] => ADP [cytosol] + H+ [cytosol] + phosphate [cytosol] + Putrescine [cytosol]

371. putrescine transport in via proton symport, periplasmatic (PTRCt2pp)
   H+ [periplasm] + Putrescine [periplasm] => H+ [cytosol] + Putrescine [cytosol]

372. pyruvate diffusion extracellular to periplasm (PYRtex)
   Pyruvate [extracellular space] <=> Pyruvate [periplasm]

373. D-ribose diffusion extracellular to periplasm (RIB_Dtex)
   D-ribose [extracellular space] <=> D-ribose [periplasm]

374. D-ribose transport via ABC system, periplasmatic (RIBabcpp), EC 3.6.3.17
   ATP [cytosol] + H2O [cytosol] + D-ribose [periplasm] => ADP [cytosol] + H+ [cytosol] + phosphate [cytosol] + D-ribose [cytosol]

375. D-ribose transport out via ABC system, periplasmatic (RIBABCtepp)
   ATP [cytosol] + H2O [cytosol] + D-ribose [cytosol] => ADP [cytosol] + H+ [cytosol] + phosphate [cytosol] + D-ribose [periplasm]

376. L-Rhamnose diffusion extracellular to periplasm (RMNtex)
   L-Rhamnose [extracellular space] <=> L-Rhamnose [periplasm]

377. L-rhamnose transport via proton symport, periplasmatic (RMNt2pp)
   H+ [periplasm] + L-Rhamnose [periplasm] <=> H+ [cytosol] + L-Rhamnose [cytosol]

378. Salicin diffusion extracellular to periplasm (SALCNtex)
   Salicin [extracellular space] <=> Salicin [periplasm]

379. salicin transport via PEP:Pyr PTS, periplasmatic (SALCptspp)
   Phosphoenolpyruvate [cytosol] + Salicin [periplasm] => Pyruvate [cytosol] + Salicin 6-phosphate [cytosol]

380. D-glucitol diffusion extracellular to periplasm (SBT_Dtex)
   D-glucitol [extracellular space] <=> D-glucitol [periplasm]

381. D sorbitol transport via PEPPyr PTS, periplasmatic (SBTptspp)
   Phosphoenolpyruvate [cytosol] + D-glucitol [periplasm] => Pyruvate [cytosol] + D-Sorbitol 6-phosphate [cytosol]

382. D sorbitol transport in via proton symport, periplasmatic (SBTt6pp)
   H+ [periplasm] + D-glucitol [periplasm] <=> H+ [cytosol] + D-glucitol [cytosol]

383. selenite diffusion extracellular to periplasm (SELNItex)
   selenite [extracellular space] <=> selenite [periplasm]

384. selenate diffusion extracellular to periplasm (SELtex)
   selenate [extracellular space] <=> selenate [periplasm]

385. D-serine diffusion extracellular to periplasm (SER_Dtex)
   D-serine [extracellular space] <=> D-serine [periplasm]

386. d_Serine transport via proton symport, periplasmatic (DSERt2rpp)
   H+ [periplasm] + D-serine [periplasm] <=> H+ [cytosol] + D-serine [cytosol]

387. L-serine diffusion extracellular to periplasm (SER_Ltex)
   L-serine [extracellular space] <=> L-serine [periplasm]

388. Major Facilitator (Mfs) Tcdb:2.A.18.8.1, periplasmatic (r2471pp)
   H+ [periplasm] + L-serine [periplasm] => H+ [cytosol] + L-serine [cytosol]

389. Major Facilitator (Mfs) Tcdb:2.A.1.44.1, periplasmatic (r2526pp)
   L-serine [periplasm] <=> L-serine [cytosol]

390. Siroheme diffusion extracellular to periplasm (SHEMEtex)
   Siroheme [extracellular space] <=> Siroheme [periplasm]

391. Siroheme transport via ABC system, periplasmatic (SHEMEabcpp)
   ATP [cytosol] + H2O [cytosol] + Siroheme [periplasm] => ADP [cytosol] + H+ [cytosol] + phosphate [cytosol] + Siroheme [cytosol]

392. sulfate diffusion extracellular to periplasm (SO4tex)
   sulfate [extracellular space] <=> sulfate [periplasm]

393. sulfate transport via ABC system, periplasmatic (SULabcpp), EC 3.6.3.25
   ATP [cytosol] + H2O [cytosol] + sulfate [periplasm] => ADP [cytosol] + H+ [cytosol] + phosphate [cytosol] + sulfate [cytosol]

394. Spermidine diffusion extracellular to periplasm (SPMDtex)
   Spermidine [extracellular space] <=> Spermidine [periplasm]

395. spermidine transport via ABC system, periplasmatic (SPMDabcpp), EC 3.6.3.31
   ATP [cytosol] + H2O [cytosol] + Spermidine [periplasm] => ADP [cytosol] + H+ [cytosol] + phosphate [cytosol] + Spermidine [cytosol]

396. Sucrose diffusion extracellular to periplasm (SUCRtex)
   Sucrose [extracellular space] <=> Sucrose [periplasm]

397. sucrose transport via PEP:Pyr PTS, periplasmatic (SUCptspp)
   Phosphoenolpyruvate [cytosol] + Sucrose [periplasm] => Pyruvate [cytosol] + Sucrose 6-phosphate [cytosol]

398. Taurine diffusion extracellular to periplasm (TAURtex)
   Taurine [extracellular space] <=> Taurine [periplasm]

399. Taurocholate diffusion extracellular to periplasm (TCHOLAtex)
   taurocholate [extracellular space] <=> taurocholate [periplasm]

400. taurochenodeoxycholate diffusion extracellular to periplasm (TDCHOLAtex)
   taurochenodeoxycholate [extracellular space] <=> taurochenodeoxycholate [periplasm]

401. Taurodeoxycholic acid diffusion extracellular to periplasm (TDECHOLAtex)
   Taurodeoxycholic acid [extracellular space] <=> Taurodeoxycholic acid [periplasm]

402. Thiamin diffusion extracellular to periplasm (THMtex)
   Thiamin [extracellular space] <=> Thiamin [periplasm]

403. thiamine transport via ABC system, periplasmatic (THMabcpp)
   ATP [cytosol] + H2O [cytosol] + Thiamin [periplasm] => ADP [cytosol] + H+ [cytosol] + phosphate [cytosol] + Thiamin [cytosol]

404. L-threonine diffusion extracellular to periplasm (THR_Ltex)
   L-threonine [extracellular space] <=> L-threonine [periplasm]

405. L-threonine reversible transport via proton symport, periplasmatic (THRt2rpp)
   H+ [periplasm] + L-threonine [periplasm] <=> H+ [cytosol] + L-threonine [cytosol]

406. Thymidine diffusion extracellular to periplasm (THYMDtex)
   Thymidine [extracellular space] <=> Thymidine [periplasm]

407. Thymidine Transport in via Proton Symport Reversible, periplasmatic (THMDt2rpp)
   H+ [periplasm] + Thymidine [periplasm] <=> H+ [cytosol] + Thymidine [cytosol]

408. Trimethylamine N-oxide diffusion extracellular to periplasm (TMAOtex)
   Trimethylamine N-oxide [extracellular space] <=> Trimethylamine N-oxide [periplasm]

409. trimethylamine diffusion extracellular to periplasm (TMAtex)
   trimethylamine [extracellular space] <=> trimethylamine [periplasm]

410. Trehalose diffusion extracellular to periplasm (TREtex)
   Trehalose [extracellular space] <=> Trehalose [periplasm]

411. trehalose transport via PEP:Pyr PTS, periplasmatic (TREptspp), EC 2.7.1.69
   Phosphoenolpyruvate [cytosol] + Trehalose [periplasm] => Pyruvate [cytosol] + alpha,alpha-Trehalose 6-phosphate [cytosol]

412. L-tryptophan diffusion extracellular to periplasm (TRP_Ltex)
   L-tryptophan [extracellular space] <=> L-tryptophan [periplasm]

413. L-tryptophan reversible transport via proton symport, periplasmatic (TRPt2rpp)
   H+ [periplasm] + L-tryptophan [periplasm] <=> H+ [cytosol] + L-tryptophan [cytosol]

414. thiosulfate(2-) diffusion extracellular to periplasm (TSULtex)
   thiosulfate(2-) [extracellular space] <=> thiosulfate(2-) [periplasm]

415. thiosulfate transport via ABC system, periplasmatic (TSULabcpp), EC 3.6.3.25
   ATP [cytosol] + H2O [cytosol] + thiosulfate(2-) [periplasm] => ADP [cytosol] + H+ [cytosol] + phosphate [cytosol] + thiosulfate(2-) [cytosol]

416. tetradecanoate (n-C14:0) diffusion extracellular to periplasm (TTDCAtex)
   tetradecanoate (n-C14:0) [extracellular space] <=> tetradecanoate (n-C14:0) [periplasm]

417. Tetradecanoate transport via proton symport, periplasmatic (TTDCAt2pp)
   H+ [periplasm] + tetradecanoate (n-C14:0) [periplasm] => H+ [cytosol] + tetradecanoate (n-C14:0) [cytosol]

418. L-tyrosine diffusion extracellular to periplasm (TYR_Ltex)
   L-tyrosine [extracellular space] <=> L-tyrosine [periplasm]

419. L-tyrosine reversible transport via proton symport, periplasmatic (TYRt2rpp)
   H+ [periplasm] + L-tyrosine [periplasm] <=> H+ [cytosol] + L-tyrosine [cytosol]

420. uracil diffusion extracellular to periplasm (URAtex)
   uracil [extracellular space] <=> uracil [periplasm]

421. uracil transport in via proton symport, periplasmatic (URAt2pp)
   H+ [periplasm] + uracil [periplasm] => H+ [cytosol] + uracil [cytosol]

422. Uridine diffusion extracellular to periplasm (URItex)
   Uridine [extracellular space] <=> Uridine [periplasm]

423. Uridine Transport in via Proton Symport Reversible, periplasmatic (URIt2rpp)
   H+ [periplasm] + Uridine [periplasm] <=> H+ [cytosol] + Uridine [cytosol]

424. L-valine diffusion extracellular to periplasm (VAL_Ltex)
   L-valine [extracellular space] <=> L-valine [periplasm]

425. L-valine transport via ABC system, periplasmatic (VALabcpp)
   ATP [cytosol] + H2O [cytosol] + L-valine [periplasm] => ADP [cytosol] + H+ [cytosol] + phosphate [cytosol] + L-valine [cytosol]

426. L-valine reversible transport via proton symport, periplasmatic (VALt2rpp)
   H+ [periplasm] + L-valine [periplasm] <=> H+ [cytosol] + L-valine [cytosol]

427. Xanthine diffusion extracellular to periplasm (XANtex)
   Xanthine [extracellular space] <=> Xanthine [periplasm]

428. xanthine transport in via proton symport, periplasmatic (XANt2pp)
   H+ [periplasm] + Xanthine [periplasm] => H+ [cytosol] + Xanthine [cytosol]

429. xanthosine diffusion extracellular to periplasm (XTSNtex)
   xanthosine [extracellular space] <=> xanthosine [periplasm]

430. Xanthosine transport via proton symport (periplasm), periplasmatic (XTSNt2rpp)
   H+ [periplasm] + xanthosine [periplasm] <=> H+ [cytosol] + xanthosine [cytosol]

431. aldehydo-D-xylose diffusion extracellular to periplasm (XYL_Dtex)
   aldehydo-D-xylose [extracellular space] <=> aldehydo-D-xylose [periplasm]

432. D-xylose transport via ABC system, periplasmatic (XYLabcpp)
   ATP [cytosol] + H2O [cytosol] + aldehydo-D-xylose [periplasm] => ADP [cytosol] + H+ [cytosol] + phosphate [cytosol] + aldehydo-D-xylose [cytosol]

433. D-Xylose Reversible Transport, periplasmatic (XYLtpp)
   aldehydo-D-xylose [periplasm] <=> aldehydo-D-xylose [cytosol]

434. Zinc diffusion extracellular to periplasm (ZN2tex)
   Zinc [extracellular space] <=> Zinc [periplasm]

435. zinc transport via ABC system, periplasmatic (ZNabcpp), EC 3.6.3.5
   ATP [cytosol] + H2O [cytosol] + Zinc [periplasm] => ADP [cytosol] + H+ [cytosol] + phosphate [cytosol] + Zinc [cytosol]